Path2Models BMID000000140700: Pantothenate and CoA biosynthesis
Organism: Burkholderia pseudomallei (strain K96243)
21 reactions and 49 genes.
The model assigns no subsystems; reactions are grouped by the KEGG pathway of their KEGG reaction, so a group may be only a fragment of its pathway. Arrows are two-way because the pipeline did not curate directions.

1. N-Carbamoyl-beta-alanine amidohydrolase, EC 3.5.1.6
   2 H(+) + H2O + N-carbamoyl-beta-alaninate <=> CO(2) + beta-alanine zwitterion + NH4(+)  (intracellular)
   Genes: BPSS1251

2. (R)-Pantoate:beta-alanine ligase (AMP-forming), EC 6.3.2.1
   H(+) + diphosphate(3-) + AMP + (R)-pantothenate <=> beta-alanine zwitterion + ATP + (R)-pantoate  (intracellular)
   Genes: BPSL0991 or MetaCyc_GJNI_1010_MONOMER

3. L-aspartate 1-carboxy-lyase (beta-alanine-forming), EC 4.1.1.11, 4.1.1.15
   H(+) + L-aspartate(1-) <=> CO(2) + beta-alanine zwitterion  (intracellular)
   Genes: BPSL0990 or MetaCyc_GJNI_1009_MONOMER

4. Pantothenate amidohydrolase, EC 3.5.1.22
   H2O + (R)-pantothenate <=> beta-alanine zwitterion + (R)-pantoate  (intracellular)
   Genes: BPSL0991

5. (R)-Pantoate:NADP+ 2-oxidoreductase, EC 1.1.1.169
   H(+) + NADPH + 2-dehydropantoate <=> NADP(+) + (R)-pantoate  (intracellular)
   Genes: BPSL0844 or BPSL0885 or BPSL1399 or MetaCyc_GJNI_857_MONOMER or MetaCyc_GJNI_899_MONOMER or MetaCyc_GJNI_1434_MONOMER

6. 2,3-Dihydroxy-3-methylbutanoate:NADP+ oxidoreductase (isomerizing), EC 1.1.1.86
   H(+) + 2-acetyllactate + NADPH <=> NADP(+) + 2,3-dihydroxy-3-methylbutanoate  (intracellular)
   Genes: BPSL1198 or BPSS0305 or MetaCyc_GJNI_3840_MONOMER or MetaCyc_GJNI_1217_MONOMER

7. 2,3-Dihydroxy-3-methylbutanoate hydro-lyase, EC 4.2.1.9
   2,3-dihydroxy-3-methylbutanoate <=> H2O + 3-methyl-2-oxobutanoate  (intracellular)
   Genes: BPSL0969 or MetaCyc_GJNI_988_MONOMER

8. L-Valine:2-oxoglutarate aminotransferase, EC 2.6.1.42, 2.6.1.6
   3-methyl-2-oxobutanoate + L-glutamate <=> L-valine zwitterion + 2-oxoglutarate  (intracellular)
   Genes: BPSL0793 or BPSS1810 or BPSL1476 or MetaCyc_GJNI_5384_MONOMER or MetaCyc_GJNI_807_MONOMER

9. 5,10-Methylenetetrahydrofolate:3-methyl-2-oxobutanoate hydroxymethyltransferase, EC 2.1.2.11
   (6R)-5,10-methylenetetrahydrofolate + H2O + 3-methyl-2-oxobutanoate <=> (6S)-5,6,7,8-tetrahydrofolate + 2-dehydropantoate  (intracellular)
   Genes: BPSL2824 or MetaCyc_GJNI_2900_MONOMER

10. pyruvate:pyruvate acetaldehydetransferase (decarboxylating), EC 2.2.1.6, 4.1.3.18
   H(+) + 2 pyruvate <=> CO(2) + 2-acetyllactate  (intracellular)
   Genes: BPSL1196 or BPSL1197 or BPSL3366 or BPSS0414 or BPSS1879 or MetaCyc_GJNI_3962_MONOMER or MetaCyc_GJNI_5455_MONOMER or MetaCyc_GJNI_1215_MONOMER or MetaCyc_GJNI_1216_MONOMER or MetaCyc_GJNI_3466_MONOMER

11. N-[(R)-4'-Phosphopantothenoyl]-L-cysteine carboxy-lyase, EC 4.1.1.36
   H(+) + N-[(R)-4-phosphonatopantothenoyl]-L-cysteinate <=> CO(2) + D-pantetheine 4'-phosphate  (intracellular)
   Genes: BPSL0904 or MetaCyc_GJNI_920_MONOMER

12. ATP:pantothenate 4'-phosphotransferase, EC 2.7.1.33, 2.7.1.34
   H(+) + D-pantetheine 4'-phosphate + ADP <=> pantetheine + ATP  (intracellular)
   Genes: BPSL0397

13. ATP:pantetheine-4'-phosphate adenylyltransferase, EC 2.7.7.3
   H(+) + ATP + D-pantetheine 4'-phosphate <=> diphosphate(3-) + 3'-dephospho-CoA(2-)  (intracellular)
   Genes: BPSL0516 or MetaCyc_GJNI_525_MONOMER

14. ATP:dephospho-CoA 3'-phosphotransferase, EC 2.7.1.24
   H(+) + CoA + ADP <=> ATP + 3'-dephospho-CoA(2-)  (intracellular)
   Genes: BPSL3011 or MetaCyc_GJNI_3090_MONOMER

15. Dephospho-CoA nucleotidohydrolase, EC 3.6.1.9
   H2O + 3'-dephospho-CoA(2-) <=> 2 H(+) + AMP + D-pantetheine 4'-phosphate  (intracellular)
   Genes: BPSL0516

16. [Acyl-carrier-protein] 4'-pantetheine-phosphohydrolase, EC 3.1.4.14
   H2O + holo-[acyl-carrier protein] <=> apo-[acyl-carrier protein] + D-pantetheine 4'-phosphate  (intracellular)
   Genes: MetaCyc_GJNI_3140_MONOMER

17. CoA:apo-[acyl-carrier-protein] pantetheinephosphotransferase, EC 2.7.8.-, 2.7.8.7
   CoA + apo-[acyl-carrier protein] <=> adenosine 3',5'-bisphosphate + holo-[acyl-carrier protein]  (intracellular)
   Genes: BPSL2425 or BPSL2345 or BPSS2266 or MetaCyc_GJNI_5851_MONOMER or MetaCyc_GJNI_5905_MONOMER or MetaCyc_GJNI_2484_MONOMER

18. (R)-4'-Phosphopantothenate:L-cysteine ligase, EC 6.3.2.5
   H(+) + diphosphate(3-) + AMP + N-[(R)-4-phosphonatopantothenoyl]-L-cysteinate <=> ATP + (R)-4'-phosphopantothenate + L-cysteine zwitterion  (intracellular)
   Genes: BPSL0904

19. (R)-4'-Phosphopantothenate:L-cysteine ligase, EC 6.3.2.5
   (R)-4'-phosphopantothenate + L-cysteine zwitterion + CTP(3-) <=> H(+) + diphosphate(3-) + CMP + N-[(R)-4-phosphonatopantothenoyl]-L-cysteinate  (intracellular)
   Genes: BPSL0904 or MetaCyc_GJNI_920_MONOMER

20. ATP:pantothenate 4'-phosphotransferase, EC 2.7.1.33
   H(+) + N-[(R)-4-phosphonatopantothenoyl]-L-cysteinate + ADP <=> ATP + N-[(R)-pantothenoyl]-L-cysteinate  (intracellular)
   Genes: BPSL0397

21. ATP:pantothenate 4'-phosphotransferase, EC 2.7.1.33
   H(+) + (R)-4'-phosphopantothenate + ADP <=> ATP + (R)-pantothenate  (intracellular)
   Genes: BPSL0397 or MetaCyc_GJNI_404_MONOMER